A KEGG organism pathway
Organism: Lacibacter sediminis (Prokaryotes > Bacteria > Bacteroidota > Lacibacter) (part 3 of 7)
Projected from a reference pathway through KEGG orthologs, so not all of it need apply to this organism.

Reaction sequence 33
- Alternative to steps 1-3: Pyruvate <=> Acetyl-CoA. Pyruvate + CoA + NAD+ <=> Acetyl-CoA + CO2 + NADH + H+ (R00209, EC 1.2.1.104). Catalysed by pyruvate dehydrogenase E1 component subunit alpha: pdhA; pyruvate dehydrogenase E1 component subunit beta: H4075_10970; dihydrolipoyl dehydrogenase: lpdA; pyruvate dehydrogenase E2 component (dihydrolipoyllysine-residue acetyltransferase): H4075_17080. Alternatively: 2 Reduced ferredoxin + Acetyl-CoA + CO2 + 2 H+ <=> 2 Oxidized ferredoxin + Pyruvate + CoA (R01196, EC 1.2.7.1, 1.2.7.11). Catalysed by 2-oxoglutarate/2-oxoacid ferredoxin oxidoreductase subunit alpha: H4075_17830; 2-oxoglutarate/2-oxoacid ferredoxin oxidoreductase subunit beta: H4075_20560; pyruvate-ferredoxin/flavodoxin oxidoreductase: nifJ (H4075_17010). Alternatively: Pyruvate + CoA + Oxidized flavodoxin <=> Acetyl-CoA + CO2 + Reduced flavodoxin (R10866, EC 1.2.8.1). Catalysed by pyruvate-ferredoxin/flavodoxin oxidoreductase: nifJ.
(4) Enzyme N6-(dihydrolipoyl)lysine <=> Enzyme N6-(lipoyl)lysine. Reaction R07618 (lpdA), as in step 6 of reaction sequence 2.

Reaction sequence 34
(1) D-Glucose 1-phosphate <=> dTDP-glucose. dTTP + D-Glucose 1-phosphate <=> Diphosphate + dTDP-glucose (R02328, EC 2.7.7.24). Catalysed by glucose-1-phosphate thymidylyltransferase: rfbA (H4075_02585), H4075_05430.
(2) dTDP-glucose <=> dTDP-4-oxo-6-deoxy-D-glucose. dTDP-glucose <=> dTDP-4-oxo-6-deoxy-D-glucose + H2O (R06513, EC 4.2.1.46). Catalysed by dTDP-glucose 4,6-dehydratase: H4075_06290, rfbB (H4075_06300).
(3) dTDP-4-oxo-6-deoxy-D-glucose <=> dTDP-4-dehydro-beta-L-rhamnose (R06514, EC 5.1.3.13). Catalysed by dTDP-4-dehydrorhamnose 3,5-epimerase: rfbC (H4075_06305).
(4) dTDP-4-dehydro-beta-L-rhamnose <=> dTDP-L-rhamnose. dTDP-L-rhamnose + NADP+ <=> dTDP-4-dehydro-beta-L-rhamnose + NADPH + H+ (R02777, EC 1.1.1.133). Catalysed by dTDP-4-dehydrorhamnose reductase: rfbD (H4075_06310), H4075_09115.

Reaction sequence 35
(1) Octanoyl-[acp] <=> [Lipoyl-carrier protein E2]-N6-octanoyl-L-lysine. Octanoyl-[acp] + Lipoyl-carrier protein E2 <=> [Lipoyl-carrier protein E2]-N6-octanoyl-L-lysine + Acyl-carrier protein (R12427, EC 2.3.1.181). Catalysed by lipoyl(octanoyl) transferase: lipB (H4075_14265).
(2) [Lipoyl-carrier protein E2]-N6-octanoyl-L-lysine <=> Enzyme N6-(dihydrolipoyl)lysine. [Lipoyl-carrier protein E2]-N6-octanoyl-L-lysine + [Fe-S] cluster scaffold protein carrying a [4Fe-4S]2+ cluster + 2 S-Adenosyl-L-methionine + 2 Reduced [2Fe-2S] ferredoxin + 8 H+ <=> Enzyme N6-(dihydrolipoyl)lysine + [Fe-S] cluster scaffold protein + 2 Hydrogen sulfide + 4 Fe2+ + 2 L-Methionine + 2 5'-Deoxyadenosine + 2 Oxidized [2Fe-2S] ferredoxin (R12423, EC 2.8.1.8). Catalysed by lipoyl synthase: lipA (H4075_13110).
(3) From the substrate of step 1: Octanoyl-[acp] <=> [Glycine cleavage system H]-N6-octanoyl-L-lysine. Octanoyl-[acp] + Glycine cleavage system H <=> [Glycine cleavage system H]-N6-octanoyl-L-lysine + Acyl-carrier protein (R12428, EC 2.3.1.181). Catalysed by lipoyl(octanoyl) transferase: lipB.
(4) [Glycine cleavage system H]-N6-octanoyl-L-lysine <=> Dihydrolipoylprotein. [Glycine cleavage system H]-N6-octanoyl-L-lysine + [Fe-S] cluster scaffold protein carrying a [4Fe-4S]2+ cluster + 2 S-Adenosyl-L-methionine + 2 Reduced [2Fe-2S] ferredoxin + 8 H+ <=> Dihydrolipoylprotein + [Fe-S] cluster scaffold protein + 2 Hydrogen sulfide + 4 Fe2+ + 2 L-Methionine + 2 5'-Deoxyadenosine + 2 Oxidized [2Fe-2S] ferredoxin (R12424, EC 2.8.1.8). Catalysed by lipoyl synthase: lipA.

Reaction sequence 36
(1) L-Ornithine <=> L-Glutamate 5-semialdehyde. L-Ornithine + 2-Oxoglutarate <=> L-Glutamate 5-semialdehyde + L-Glutamate (R00667, EC 2.6.1.13). Catalysed by ornithine--oxo-acid transaminase: rocD (H4075_09770).
(2) L-Glutamate 5-semialdehyde <=> (S)-1-Pyrroline-5-carboxylate. L-Glutamate 5-semialdehyde <=> (S)-1-Pyrroline-5-carboxylate + H2O (R03314). Non-enzymatic.
(3) (S)-1-Pyrroline-5-carboxylate <=> L-Proline. L-Proline + NAD+ <=> (S)-1-Pyrroline-5-carboxylate + NADH + H+ (R01248, EC 1.5.1.2). Catalysed by pyrroline-5-carboxylate reductase: proC (H4075_14445). Alternatively: L-Proline + NADP+ <=> (S)-1-Pyrroline-5-carboxylate + NADPH + H+ (R01251, EC 1.5.1.2). Catalysed by pyrroline-5-carboxylate reductase: proC.
(4) L-Proline <=> (S)-1-Pyrroline-5-carboxylate. L-Proline + Quinone <=> (S)-1-Pyrroline-5-carboxylate + Hydroquinone (R01253, EC 1.5.5.2). Catalysed by proline dehydrogenase: H4075_07440.

Reaction sequence 37
(1) Dimethylallyl diphosphate + Isopentenyl diphosphate <=> Geranyl diphosphate. Dimethylallyl diphosphate + Isopentenyl diphosphate <=> Diphosphate + Geranyl diphosphate (R01658, EC 2.5.1.1). Catalysed by geranylgeranyl diphosphate synthase, type II: H4075_12995.
(2) Geranyl diphosphate + Isopentenyl diphosphate <=> trans,trans-Farnesyl diphosphate. Geranyl diphosphate + Isopentenyl diphosphate <=> Diphosphate + trans,trans-Farnesyl diphosphate (R02003, EC 2.5.1.10). Catalysed by geranylgeranyl diphosphate synthase, type II: H4075_12995.
(3) trans,trans-Farnesyl diphosphate + Isopentenyl diphosphate <=> Geranylgeranyl diphosphate. trans,trans-Farnesyl diphosphate + Isopentenyl diphosphate <=> Diphosphate + Geranylgeranyl diphosphate (R02061, EC 2.5.1.29). Catalysed by geranylgeranyl diphosphate synthase, type II: H4075_12995.

Reaction sequence 38
(1) Phosphatidate <=> CDP-diacylglycerol. CTP + Phosphatidate <=> Diphosphate + CDP-diacylglycerol (R01799, EC 2.7.7.41). Catalysed by phosphatidate cytidylyltransferase: H4075_01550.
(2) CDP-diacylglycerol <=> Phosphatidylserine. CDP-diacylglycerol + L-Serine <=> CMP + Phosphatidylserine (R01800, EC 2.7.8.8). Catalysed by CDP-diacylglycerol---serine O-phosphatidyltransferase: H4075_16345.
(3) Phosphatidylserine <=> Phosphatidylethanolamine. Phosphatidylserine <=> Phosphatidylethanolamine + CO2 (R02055, EC 4.1.1.65). Catalysed by phosphatidylserine decarboxylase: H4075_01560.

Reaction sequence 39 (genes listed for only part of it)
(1) D-Glucose 1-phosphate <=> UDP-glucose. Reaction R00289. No gene is listed for this step.
(2) UDP-glucose <=> Amylose. Reaction R00292. No gene is listed for this step.
(3) From the substrate of step 1: D-Glucose 1-phosphate <=> ADP-glucose. ATP + D-Glucose 1-phosphate <=> Diphosphate + ADP-glucose (R00948, EC 2.7.7.27). Catalysed by glucose-1-phosphate adenylyltransferase: H4075_10465.
(4) ADP-glucose <=> Amylose. ADP-glucose + Amylose <=> ADP + Amylose (R02421, EC 2.4.1.21). Catalysed by starch synthase: H4075_10460, H4075_12095.
(5) Amylose <=> Starch (R02110, EC 2.4.1.18). Catalysed by 1,4-alpha-glucan branching enzyme: glgB (H4075_10490).

Reaction sequence 40
(1) D-Fructose 6-phosphate <=> D-Mannose 6-phosphate. D-Mannose 6-phosphate <=> D-Fructose 6-phosphate (R00772, EC 5.3.1.8). Catalysed by mannose-6-phosphate isomerase: H4075_16470.
(2) D-Mannose 6-phosphate <=> D-Mannose 1-phosphate (R01818, EC 5.4.2.8). Catalysed by phosphomannomutase: glmM (H4075_11995).
(3) D-Mannose 1-phosphate <=> GDP-mannose. GTP + D-Mannose 1-phosphate <=> Diphosphate + GDP-mannose (R00885, EC 2.7.7.13). Catalysed by mannose-1-phosphate guanylyltransferase: H4075_20165.

Reaction sequence 41
(1) L-Serine <=> O-Acetyl-L-serine. L-Serine + Acetyl-CoA <=> O-Acetyl-L-serine + CoA (R00586, EC 2.3.1.30). Catalysed by serine O-acetyltransferase: H4075_00960.
(2) O-Acetyl-L-serine + Hydrogen sulfide <=> L-Cysteine. O-Acetyl-L-serine + Hydrogen sulfide <=> L-Cysteine + Acetate (R00897, EC 2.5.1.47). Catalysed by cysteine synthase: H4075_07260.

Reaction sequence 42
(1) L-Serine + L-Homocysteine <=> L-Cystathionine. L-Serine + L-Homocysteine <=> L-Cystathionine + H2O (R01290, EC 4.2.1.22). Catalysed by cystathionine beta-synthase: H4075_11875.
(2) L-Cystathionine <=> L-Cysteine. L-Cystathionine + H2O <=> L-Cysteine + Ammonia + 2-Oxobutanoate (R01001, EC 4.4.1.1). Catalysed by cystathionine gamma-lyase: H4075_20395.

Reaction sequence 43
(1) (S)-Malate <=> Pyruvate + CO2. (S)-Malate + NADP+ <=> Pyruvate + CO2 + NADPH + H+ (R00216, EC 1.1.1.40). Catalysed by malate dehydrogenase (oxaloacetate-decarboxylating)(NADP+): H4075_03675.
(2) Pyruvate <=> Phosphoenolpyruvate. ATP + Pyruvate + Orthophosphate <=> AMP + Phosphoenolpyruvate + Diphosphate (R00206, EC 2.7.9.1). Catalysed by pyruvate, orthophosphate dikinase: H4075_12510.

Reaction sequence 44
(1) GDP-mannose <=> GDP-4-dehydro-6-deoxy-D-mannose. GDP-mannose <=> GDP-4-dehydro-6-deoxy-D-mannose + H2O (R00888, EC 4.2.1.47). Catalysed by GDPmannose 4,6-dehydratase: gmd (H4075_02145).
(2) GDP-4-dehydro-6-deoxy-D-mannose <=> GDP-L-fucose. GDP-L-fucose + NADP+ <=> GDP-4-dehydro-6-deoxy-D-mannose + NADPH + H+ (R05692, EC 1.1.1.271). Catalysed by GDP-L-fucose synthase: H4075_02150.

Reaction sequence 45 (genes listed for only part of it)
(1) UDP-N-acetyl-alpha-D-glucosamine <=> UDP-3-O-(3-hydroxytetradecanoyl)-N-acetylglucosamine. (3R)-3-Hydroxytetradecanoyl-[acyl-carrier protein] + UDP-N-acetyl-alpha-D-glucosamine <=> Acyl-carrier protein + UDP-3-O-(3-hydroxytetradecanoyl)-N-acetylglucosamine (R04567, EC 2.3.1.129). Catalysed by UDP-N-acetylglucosamine acyltransferase: lpxA (H4075_17320).
(2) UDP-3-O-(3-hydroxytetradecanoyl)-N-acetylglucosamine <=> UDP-3-O-(3-hydroxytetradecanoyl)-D-glucosamine. UDP-3-O-(3-hydroxytetradecanoyl)-N-acetylglucosamine + H2O <=> UDP-3-O-(3-hydroxytetradecanoyl)-D-glucosamine + Acetate (R04587, EC 3.5.1.108). Catalysed by UDP-3-O-[3-hydroxymyristoyl] N-acetylglucosamine deacetylase / 3-hydroxyacyl-[acyl-carrier-protein] dehydratase: H4075_17315.
(3) UDP-3-O-(3-hydroxytetradecanoyl)-D-glucosamine <=> UDP-2,3-bis(3-hydroxytetradecanoyl)glucosamine. UDP-3-O-(3-hydroxytetradecanoyl)-D-glucosamine + (3R)-3-Hydroxytetradecanoyl-[acyl-carrier protein] <=> UDP-2,3-bis(3-hydroxytetradecanoyl)glucosamine + Acyl-carrier protein (R04550, EC 2.3.1.191). Catalysed by UDP-3-O-[3-hydroxymyristoyl] glucosamine N-acyltransferase: H4075_01640, lpxD (H4075_17310).
(4) UDP-2,3-bis(3-hydroxytetradecanoyl)glucosamine <=> Lipid X. UDP-2,3-bis(3-hydroxytetradecanoyl)glucosamine + H2O <=> UMP + Lipid X (R04549, EC 3.6.1.54). Catalysed by UDP-2,3-diacylglucosamine hydrolase: H4075_19080.
(5) UDP-2,3-bis(3-hydroxytetradecanoyl)glucosamine + Lipid X <=> Lipid A disaccharide. UDP-2,3-bis(3-hydroxytetradecanoyl)glucosamine + Lipid X <=> UDP + Lipid A disaccharide (R04606, EC 2.4.1.182). Catalysed by lipid-A-disaccharide synthase: lpxB (H4075_14955).
(6) Lipid A disaccharide <=> 2,3,2'3'-Tetrakis(3-hydroxytetradecanoyl)-D-glucosaminyl-1,6-beta-D-glucosamine 1,4'-bisphosphate. ATP + Lipid A disaccharide <=> ADP + 2,3,2'3'-Tetrakis(3-hydroxytetradecanoyl)-D-glucosaminyl-1,6-beta-D-glucosamine 1,4'-bisphosphate (R04657, EC 2.7.1.130). Catalysed by tetraacyldisaccharide 4'-kinase: lpxK (H4075_13005).
(7) 2,3,2'3'-Tetrakis(3-hydroxytetradecanoyl)-D-glucosaminyl-1,6-beta-D-glucosamine 1,4'-bisphosphate <=> 3-Deoxy-D-manno-octulosonyl-lipid IV(A). 2,3,2'3'-Tetrakis(3-hydroxytetradecanoyl)-D-glucosaminyl-1,6-beta-D-glucosamine 1,4'-bisphosphate + CMP-3-deoxy-D-manno-octulosonate <=> 3-Deoxy-D-manno-octulosonyl-lipid IV(A) + CMP (R04658, EC 2.4.99.12). Catalysed by 3-deoxy-D-manno-octulosonic-acid transferase: H4075_06275.
(8) 3-Deoxy-D-manno-octulosonyl-lipid IV(A) <=> KDO2-lipid IVA. 3-Deoxy-D-manno-octulosonyl-lipid IV(A) + CMP-3-deoxy-D-manno-octulosonate <=> KDO2-lipid IVA + CMP (R05074, EC 2.4.99.13). Catalysed by 3-deoxy-D-manno-octulosonic-acid transferase: H4075_06275.
(9) KDO2-lipid IVA <=> Lauroyl-KDO2-lipid IV(A). Dodecanoyl-[acyl-carrier protein] + KDO2-lipid IVA <=> Lauroyl-KDO2-lipid IV(A) + Acyl-carrier protein (R05146, EC 2.3.1.241). Catalysed by Kdo2-lipid IVA lauroyltransferase/acyltransferase: H4075_17670.
(10) Lauroyl-KDO2-lipid IV(A) <=> KDO2-lipid A. Reaction R05075. No gene is listed for this step.

Reaction sequence 46 (genes listed for only part of it)
(1) L-Aspartate <=> 4-Phospho-L-aspartate. Reaction R00480 (H4075_07425, H4075_16490, thrA), as in step 1 of reaction sequence 11.
(2) 4-Phospho-L-aspartate <=> L-Aspartate 4-semialdehyde. Reaction R02291 (H4075_01385), as in step 2 of reaction sequence 11.
(3) L-Aspartate 4-semialdehyde <=> (2S,4S)-4-Hydroxy-2,3,4,5-tetrahydrodipicolinate. Reaction R10147 (H4075_05695, H4075_06185), as in step 3 of reaction sequence 11.
(4) (2S,4S)-4-Hydroxy-2,3,4,5-tetrahydrodipicolinate <=> 2,3,4,5-Tetrahydrodipicolinate. Reaction R04198 (dapB), as in step 4 of reaction sequence 11. Alternatively: Reaction R04199 (dapB), as in step 4 of reaction sequence 11.
(5) 2,3,4,5-Tetrahydrodipicolinate <=> N-Succinyl-2-L-amino-6-oxoheptanedioate. Succinyl-CoA + 2,3,4,5-Tetrahydrodipicolinate + H2O <=> CoA + N-Succinyl-2-L-amino-6-oxoheptanedioate (R04365, EC 2.3.1.117). Catalysed by 2,3,4,5-tetrahydropyridine-2,6-dicarboxylate N-succinyltransferase: H4075_11450.
(6) N-Succinyl-2-L-amino-6-oxoheptanedioate <=> N-Succinyl-LL-2,6-diaminoheptanedioate. N-Succinyl-LL-2,6-diaminoheptanedioate + 2-Oxoglutarate <=> N-Succinyl-2-L-amino-6-oxoheptanedioate + L-Glutamate (R04475, EC 2.6.1.17). Catalysed by acetylornithine/N-succinyldiaminopimelate aminotransferase: H4075_21475.
(7) N-Succinyl-LL-2,6-diaminoheptanedioate <=> LL-2,6-Diaminoheptanedioate. Reaction R02734. No gene is listed for this step.
(8) LL-2,6-Diaminoheptanedioate <=> meso-2,6-Diaminoheptanedioate. Reaction R02735 (H4075_08950), as in step 6 of reaction sequence 11.
(9) meso-2,6-Diaminoheptanedioate <=> L-Lysine. Reaction R00451 (lysA), as in step 7 of reaction sequence 11.

Reaction sequence 47 (genes listed for only part of it)
(1) GTP <=> 2,5-Diamino-6-(5-phospho-D-ribosylamino)pyrimidin-4(3H)-one. GTP + 4 H2O <=> Formate + 2,5-Diamino-6-(5-phospho-D-ribosylamino)pyrimidin-4(3H)-one + 2 Orthophosphate (R00425, EC 3.5.4.25). Catalysed by 3,4-dihydroxy 2-butanone 4-phosphate synthase / GTP cyclohydrolase II: H4075_10530.
(2) 2,5-Diamino-6-(5-phospho-D-ribosylamino)pyrimidin-4(3H)-one <=> 5-Amino-6-(5'-phosphoribosylamino)uracil. 2,5-Diamino-6-(5-phospho-D-ribosylamino)pyrimidin-4(3H)-one + H2O <=> 5-Amino-6-(5'-phosphoribosylamino)uracil + Ammonia (R03459, EC 3.5.4.26). Catalysed by diaminohydroxyphosphoribosylaminopyrimidine deaminase / 5-amino-6-(5-phosphoribosylamino)uracil reductase: ribD (H4075_09670).
(3) 5-Amino-6-(5'-phosphoribosylamino)uracil <=> 5-Amino-6-(5'-phospho-D-ribitylamino)uracil. 5-Amino-6-(5'-phospho-D-ribitylamino)uracil + NADP+ <=> 5-Amino-6-(5'-phosphoribosylamino)uracil + NADPH + H+ (R03458, EC 1.1.1.193). Catalysed by diaminohydroxyphosphoribosylaminopyrimidine deaminase / 5-amino-6-(5-phosphoribosylamino)uracil reductase: ribD.
(4) 5-Amino-6-(5'-phospho-D-ribitylamino)uracil <=> 5-Amino-6-(1-D-ribitylamino)uracil. Reaction R07280. No gene is listed for this step.
(5) New starting compound: D-Ribulose 5-phosphate <=> L-3,4-Dihydroxybutan-2-one 4-phosphate. D-Ribulose 5-phosphate <=> L-3,4-Dihydroxybutan-2-one 4-phosphate + Formate (R07281, EC 4.1.99.12). Catalysed by 3,4-dihydroxy 2-butanone 4-phosphate synthase / GTP cyclohydrolase II: H4075_10530.
(6) 5-Amino-6-(1-D-ribitylamino)uracil + L-3,4-Dihydroxybutan-2-one 4-phosphate <=> 6,7-Dimethyl-8-(D-ribityl)lumazine. 5-Amino-6-(1-D-ribitylamino)uracil + L-3,4-Dihydroxybutan-2-one 4-phosphate <=> 6,7-Dimethyl-8-(D-ribityl)lumazine + 2 H2O + Orthophosphate (R04457, EC 2.5.1.78). Catalysed by 6,7-dimethyl-8-ribityllumazine synthase: ribH (H4075_08025).
(7) 6,7-Dimethyl-8-(D-ribityl)lumazine <=> Riboflavin. 2 6,7-Dimethyl-8-(D-ribityl)lumazine <=> Riboflavin + 5-Amino-6-(1-D-ribitylamino)uracil (R00066, EC 2.5.1.9). Catalysed by riboflavin synthase: H4075_06380.
(8) Riboflavin <=> FMN. ATP + Riboflavin <=> ADP + FMN (R00549, EC 2.7.1.26). Catalysed by riboflavin kinase / FMN adenylyltransferase: H4075_14215.
(9) FMN <=> FAD. ATP + FMN <=> Diphosphate + FAD (R00161, EC 2.7.7.2). Catalysed by riboflavin kinase / FMN adenylyltransferase: H4075_14215.

Reaction sequence 48 (genes listed for only part of it)
(1) beta-D-Glucose 6-phosphate <=> D-Glucono-1,5-lactone 6-phosphate. Reaction R02736 or R10907. No gene is listed for this step.
(2) D-Glucono-1,5-lactone 6-phosphate <=> 6-Phospho-D-gluconate. D-Glucono-1,5-lactone 6-phosphate + H2O <=> 6-Phospho-D-gluconate (R02035, EC 3.1.1.31). Catalysed by 6-phosphogluconolactonase: H4075_10840.
(3) 6-Phospho-D-gluconate <=> D-Ribulose 5-phosphate. Reaction R01528 or R10221. No gene is listed for this step.
(4) D-Ribulose 5-phosphate <=> D-Xylulose 5-phosphate. Reaction R01529 (H4075_04490), as in step 4 of reaction sequence 20.
(5) From the product of step 3: D-Ribulose 5-phosphate <=> D-Ribose 5-phosphate. Reaction R01056 (rpiB), as in step 5 of reaction sequence 20.
(6) D-Ribose 5-phosphate + D-Xylulose 5-phosphate <=> Sedoheptulose 7-phosphate + D-Glyceraldehyde 3-phosphate. Reaction R01641 (H4075_02575, H4075_05660, H4075_05665, H4075_18620), as in step 3 of reaction sequence 20.
(7) Sedoheptulose 7-phosphate + D-Glyceraldehyde 3-phosphate <=> D-Erythrose 4-phosphate + D-Fructose 6-phosphate. Reaction R08575 (fsa), as in step 2 of reaction sequence 20.
(8) D-Erythrose 4-phosphate + D-Xylulose 5-phosphate <=> D-Fructose 6-phosphate + D-Glyceraldehyde 3-phosphate. Reaction R01067 (H4075_02575, H4075_05660, H4075_05665, H4075_18620), as in step 1 of reaction sequence 20.
(9) D-Fructose 6-phosphate <=> alpha-D-Glucose 6-phosphate. Reaction R13199 (pgi), as in step 2 of reaction sequence 9.
(10) alpha-D-Glucose 6-phosphate <=> beta-D-Glucose 6-phosphate (R02739, EC 5.3.1.9). Catalysed by glucose-6-phosphate isomerase: pgi.

Reaction sequence 49 (genes listed for only part of it)
(1) L-Aspartate <=> 4-Phospho-L-aspartate. Reaction R00480 (H4075_07425, H4075_16490, thrA), as in step 1 of reaction sequence 11.
(2) 4-Phospho-L-aspartate <=> L-Aspartate 4-semialdehyde. Reaction R02291 (H4075_01385), as in step 2 of reaction sequence 11.
(3) L-Aspartate 4-semialdehyde <=> L-Homoserine. Reaction R01773 (H4075_06025, thrA), as in step 3 of reaction sequence 14. Alternatively: Reaction R01775 (H4075_06025, thrA), as in step 3 of reaction sequence 14.
(4) L-Homoserine <=> O-Succinyl-L-homoserine. Succinyl-CoA + L-Homoserine <=> CoA + O-Succinyl-L-homoserine (R01777, EC 2.3.1.46). Catalysed by homoserine O-acetyltransferase/O-succinyltransferase: metX (H4075_06020).
(5) O-Succinyl-L-homoserine <=> L-Cystathionine. O-Succinyl-L-homoserine + L-Cysteine <=> L-Cystathionine + Succinate (R03260, EC 2.5.1.48). Catalysed by cystathionine gamma-synthase: H4075_04100.
(6) From the product of step 3: L-Homoserine <=> O-Phospho-L-homoserine. Reaction R01771 (H4075_11920), as in step 4 of reaction sequence 14.
(7) O-Phospho-L-homoserine <=> L-Cystathionine. Reaction R13363. No gene is listed for this step.
(8) L-Cystathionine <=> L-Homocysteine. Reaction R01286. No gene is listed for this step.
(9) L-Homocysteine <=> L-Methionine. 5-Methyltetrahydrofolate + L-Homocysteine <=> Tetrahydrofolate + L-Methionine (R00946, EC 2.1.1.13). Catalysed by 5-methyltetrahydrofolate--homocysteine methyltransferase: metH (H4075_02325), H4075_02330.

Reaction sequence 50 (genes listed for only part of it)
(1) Cob(II)yrinate a,c diamide <=> Adenosyl cobyrinate a,c diamide. 2 ATP + 2 Cob(II)yrinate a,c diamide + [Reduced NADPH---hemoprotein reductase] <=> 2 Triphosphate + 2 Adenosyl cobyrinate a,c diamide + [Oxidized NADPH---hemoprotein reductase] (R12184, EC 2.5.1.17). Catalysed by cob(I)alamin adenosyltransferase: H4075_04170.
(2) Adenosyl cobyrinate a,c diamide <=> Adenosyl cobyrinate hexaamide. Reaction R05225. No gene is listed for this step.
(3) Adenosyl cobyrinate hexaamide <=> Adenosyl cobinamide. Reaction R07302. No gene is listed for this step.
(4) Adenosyl cobinamide <=> Adenosyl cobinamide phosphate. Adenosyl cobinamide + ATP <=> Adenosyl cobinamide phosphate + ADP (R05221, EC 2.7.1.156). Catalysed by adenosylcobinamide kinase / adenosylcobinamide-phosphate guanylyltransferase: H4075_18135. Alternatively: Adenosyl cobinamide + GTP <=> Adenosyl cobinamide phosphate + GDP (R06558, EC 2.7.1.156). Catalysed by adenosylcobinamide kinase / adenosylcobinamide-phosphate guanylyltransferase: H4075_18135.
(5) Adenosyl cobinamide phosphate <=> Adenosine-GDP-cobinamide. Adenosyl cobinamide phosphate + GTP <=> Adenosine-GDP-cobinamide + Diphosphate (R05222, EC 2.7.7.62). Catalysed by adenosylcobinamide kinase / adenosylcobinamide-phosphate guanylyltransferase: H4075_18135.
(6) New starting compound: Dimethylbenzimidazole <=> N1-(5-Phospho-alpha-D-ribosyl)-5,6-dimethylbenzimidazole. Nicotinate D-ribonucleotide + Dimethylbenzimidazole <=> Nicotinate + N1-(5-Phospho-alpha-D-ribosyl)-5,6-dimethylbenzimidazole + H+ (R04148, EC 2.4.2.21). Catalysed by nicotinate-nucleotide--dimethylbenzimidazole phosphoribosyltransferase: cobT (H4075_18145).
(7) N1-(5-Phospho-alpha-D-ribosyl)-5,6-dimethylbenzimidazole <=> alpha-Ribazole. N1-(5-Phospho-alpha-D-ribosyl)-5,6-dimethylbenzimidazole + H2O <=> alpha-Ribazole + Orthophosphate (R04594, EC 3.1.3.73). Catalysed by alpha-ribazole phosphatase: H4075_18155.
(8) Adenosine-GDP-cobinamide + alpha-Ribazole <=> Cobamide coenzyme. Cobamide coenzyme + GMP <=> Adenosine-GDP-cobinamide + alpha-Ribazole (R05223, EC 2.7.8.26). Catalysed by adenosylcobinamide-GDP ribazoletransferase: H4075_18150.

Reaction sequence 51 (genes listed for only part of it)
(1) Phenylacetic acid <=> Phenylacetyl-CoA. Reaction R02539. No gene is listed for this step.
(2) Phenylacetyl-CoA <=> 2-(1,2-Epoxy-1,2-dihydrophenyl)acetyl-CoA. Phenylacetyl-CoA + Oxygen + NADPH + H+ <=> 2-(1,2-Epoxy-1,2-dihydrophenyl)acetyl-CoA + H2O + NADP+ (R09838, EC 1.14.13.149). Catalysed by ring-1,2-phenylacetyl-CoA epoxidase subunit PaaA: paaA (H4075_01345); ring-1,2-phenylacetyl-CoA epoxidase subunit PaaB: paaB (H4075_01340); ring-1,2-phenylacetyl-CoA epoxidase subunit PaaC: paaC (H4075_01335); ring-1,2-phenylacetyl-CoA epoxidase subunit PaaD: paaJ (H4075_01330); ring-1,2-phenylacetyl-CoA epoxidase subunit PaaE: paaK (H4075_01350).
(3) 2-(1,2-Epoxy-1,2-dihydrophenyl)acetyl-CoA <=> 2-Oxepin-2(3H)-ylideneacetyl-CoA (R09837, EC 5.3.3.18). Catalysed by 2-(1,2-epoxy-1,2-dihydrophenyl)acetyl-CoA isomerase: H4075_01305.
(4) 2-Oxepin-2(3H)-ylideneacetyl-CoA <=> 3-Oxo-5,6-dehydrosuberyl-CoA semialdehyde. 2-Oxepin-2(3H)-ylideneacetyl-CoA + H2O <=> 3-Oxo-5,6-dehydrosuberyl-CoA semialdehyde (R09836, EC 3.3.2.12). Catalysed by oxepin-CoA hydrolase / 3-oxo-5,6-dehydrosuberyl-CoA semialdehyde dehydrogenase: paaZ (H4075_01080).
(5) 3-Oxo-5,6-dehydrosuberyl-CoA semialdehyde <=> 3-Oxo-5,6-dehydrosuberyl-CoA. 3-Oxo-5,6-dehydrosuberyl-CoA semialdehyde + NADP+ + H2O <=> 3-Oxo-5,6-dehydrosuberyl-CoA + NADPH + H+ (R09820, EC 1.2.1.91). Catalysed by oxepin-CoA hydrolase / 3-oxo-5,6-dehydrosuberyl-CoA semialdehyde dehydrogenase: paaZ.
(6) 3-Oxo-5,6-dehydrosuberyl-CoA <=> 5-Carboxy-2-pentenoyl-CoA. 3-Oxo-5,6-dehydrosuberyl-CoA + CoA <=> 5-Carboxy-2-pentenoyl-CoA + Acetyl-CoA (R09839, EC 2.3.1.223). Catalysed by 2-(1,2-epoxy-1,2-dihydrophenyl)acetyl-CoA isomerase: H4075_01305.
(7) 5-Carboxy-2-pentenoyl-CoA <=> (3S)-3-Hydroxyadipyl-CoA. Reaction R06942. No gene is listed for this step.
(8) (3S)-3-Hydroxyadipyl-CoA <=> 3-Oxoadipyl-CoA. (3S)-3-Hydroxyadipyl-CoA + NAD+ <=> 3-Oxoadipyl-CoA + NADH + H+ (R06941, EC 1.1.1.157). Catalysed by 3-hydroxybutyryl-CoA dehydrogenase: H4075_08145, H4075_17630, H4075_20750.
(9) 3-Oxoadipyl-CoA <=> Succinyl-CoA. Succinyl-CoA + Acetyl-CoA <=> CoA + 3-Oxoadipyl-CoA (R00829, EC 2.3.1.16). Catalysed by acetyl-CoA acyltransferase: H4075_18315.

Reaction sequence 52
(1) L-Glutamine <=> Carbamoyl phosphate. 2 ATP + L-Glutamine + HCO3- + H2O <=> 2 ADP + Orthophosphate + L-Glutamate + Carbamoyl phosphate (R00575, EC 6.3.5.5). Catalysed by carbamoyl-phosphate synthase large subunit: carB (H4075_17505), H4075_17545; carbamoyl-phosphate synthase small subunit: carA (H4075_04630).
(2) Carbamoyl phosphate <=> N-Carbamoyl-L-aspartate. Carbamoyl phosphate + L-Aspartate <=> Orthophosphate + N-Carbamoyl-L-aspartate (R01397, EC 2.1.3.2). Catalysed by aspartate carbamoyltransferase catalytic subunit: H4075_14065.
(3) N-Carbamoyl-L-aspartate <=> (S)-Dihydroorotate. (S)-Dihydroorotate + H2O <=> N-Carbamoyl-L-aspartate (R01993, EC 3.5.2.3). Catalysed by dihydroorotase: H4075_11600, H4075_17405.
(4) (S)-Dihydroorotate <=> Orotate. (S)-Dihydroorotate + Quinone <=> Orotate + Hydroquinone (R01868, EC 1.3.5.2). Catalysed by dihydroorotate dehydrogenase: H4075_18320.
(5) Orotate + 5-Phospho-alpha-D-ribose 1-diphosphate <=> Orotidine 5'-phosphate. Orotidine 5'-phosphate + Diphosphate <=> Orotate + 5-Phospho-alpha-D-ribose 1-diphosphate (R01870, EC 2.4.2.10). Catalysed by orotate phosphoribosyltransferase: H4075_13510.
(6) Orotidine 5'-phosphate <=> UMP. Orotidine 5'-phosphate <=> UMP + CO2 (R00965, EC 4.1.1.23). Catalysed by orotidine-5'-phosphate decarboxylase: pyrF (H4075_08180).

Reaction sequence 53 (genes listed for only part of it)
(1) Malonyl-[acyl-carrier protein] <=> Malonyl-[acp] methyl ester. Reaction R09543. No gene is listed for this step.
(2) Malonyl-[acp] methyl ester <=> 3-Ketoglutaryl-[acp] methyl ester. Malonyl-[acp] methyl ester + Malonyl-[acyl-carrier protein] <=> 3-Ketoglutaryl-[acp] methyl ester + CO2 + Acyl-carrier protein (R10115, EC 2.3.1.179). Catalysed by 3-oxoacyl-[acyl-carrier-protein] synthase II: fabF.
(3) 3-Ketoglutaryl-[acp] methyl ester <=> 3-Hydroxyglutaryl-[acp] methyl ester. 3-Ketoglutaryl-[acp] methyl ester + NADPH + H+ <=> 3-Hydroxyglutaryl-[acp] methyl ester + NADP+ (R10116, EC 1.1.1.100). Catalysed by 3-oxoacyl-[acyl-carrier protein] reductase: fabG, H4075_18275.
(4) 3-Hydroxyglutaryl-[acp] methyl ester <=> Enoylglutaryl-[acp] methyl ester. Reaction R10117. No gene is listed for this step.
(5) Enoylglutaryl-[acp] methyl ester <=> Glutaryl-[acp] methyl ester. Enoylglutaryl-[acp] methyl ester + NADPH + H+ <=> Glutaryl-[acp] methyl ester + NADP+ (R10118, EC 1.3.1.10). Catalysed by enoyl-[acyl-carrier protein] reductase I: H4075_04145.
(6) Glutaryl-[acp] methyl ester <=> 3-Ketopimeloyl-[acp] methyl ester. Glutaryl-[acp] methyl ester + Malonyl-[acyl-carrier protein] <=> 3-Ketopimeloyl-[acp] methyl ester + CO2 + Acyl-carrier protein (R10119, EC 2.3.1.179). Catalysed by 3-oxoacyl-[acyl-carrier-protein] synthase II: fabF.
(7) 3-Ketopimeloyl-[acp] methyl ester <=> 3-Hydroxypimeloyl-[acp] methyl ester. 3-Ketopimeloyl-[acp] methyl ester + NADPH + H+ <=> 3-Hydroxypimeloyl-[acp] methyl ester + NADP+ (R10120, EC 1.1.1.100). Catalysed by 3-oxoacyl-[acyl-carrier protein] reductase: fabG, H4075_18275.
(8) 3-Hydroxypimeloyl-[acp] methyl ester <=> Enoylpimeloyl-[acp] methyl ester. Reaction R10121. No gene is listed for this step.
(9) Enoylpimeloyl-[acp] methyl ester <=> Pimeloyl-[acyl-carrier protein] methyl ester. Enoylpimeloyl-[acp] methyl ester + NADPH + H+ <=> Pimeloyl-[acyl-carrier protein] methyl ester + NADP+ (R10122, EC 1.3.1.10). Catalysed by enoyl-[acyl-carrier protein] reductase I: H4075_04145.
(10) Pimeloyl-[acyl-carrier protein] methyl ester <=> Pimeloyl-[acyl-carrier protein]. Reaction R09725. No gene is listed for this step.

Reaction sequence 54 (genes listed for only part of it)
(1) L-Glutamate <=> N-Acetyl-L-glutamate. Reaction R00259. No gene is listed for this step.
(2) N-Acetyl-L-glutamate <=> N-Acetyl-L-glutamate 5-phosphate. ATP + N-Acetyl-L-glutamate <=> ADP + N-Acetyl-L-glutamate 5-phosphate (R02649, EC 2.7.2.8). Catalysed by acetylglutamate kinase: argB (H4075_21465).
(3) N-Acetyl-L-glutamate 5-phosphate <=> N-Acetyl-L-glutamate 5-semialdehyde. N-Acetyl-L-glutamate 5-semialdehyde + Orthophosphate + NADP+ <=> N-Acetyl-L-glutamate 5-phosphate + NADPH + H+ (R03443, EC 1.2.1.38). Catalysed by N-acetyl-gamma-glutamyl-phosphate reductase: H4075_21485.
(4) N-Acetyl-L-glutamate 5-semialdehyde <=> N-Acetylornithine. N-Acetylornithine + 2-Oxoglutarate <=> N-Acetyl-L-glutamate 5-semialdehyde + L-Glutamate (R02283, EC 2.6.1.11). Catalysed by acetylornithine/N-succinyldiaminopimelate aminotransferase: H4075_21475.
(5) N-Acetylornithine + Carbamoyl phosphate <=> N-Acetyl-L-citrulline. Reaction R07245. No gene is listed for this step.
(6) N-Acetyl-L-citrulline <=> L-Citrulline. N-Acetyl-L-citrulline + H2O <=> Acetate + L-Citrulline (R09107, EC 3.5.1.16). Catalysed by acetylornithine deacetylase: H4075_21460.
(7) L-Citrulline + L-Aspartate <=> N-(L-Arginino)succinate. ATP + L-Citrulline + L-Aspartate <=> AMP + Diphosphate + N-(L-Arginino)succinate (R01954, EC 6.3.4.5). Catalysed by argininosuccinate synthase: argG (H4075_21490).
(8) N-(L-Arginino)succinate <=> L-Arginine + Fumarate. N-(L-Arginino)succinate <=> Fumarate + L-Arginine (R01086, EC 4.3.2.1). Catalysed by argininosuccinate lyase: argH (H4075_21455).

Reaction sequence 55 (genes listed for only part of it)
(1) GTP <=> Formamidopyrimidine nucleoside triphosphate. Reaction R00428 (folE), as in step 1 of reaction sequence 3.
(2) Formamidopyrimidine nucleoside triphosphate <=> 2,5-Diaminopyrimidine nucleoside triphosphate. Reaction R05046 (folE), as in step 2 of reaction sequence 3.
(3) 2,5-Diaminopyrimidine nucleoside triphosphate <=> 2,5-Diamino-6-(5'-triphosphoryl-3',4'-trihydroxy-2'-oxopentyl)-amino-4-oxopyrimidine. Reaction R05048 (folE), as in step 3 of reaction sequence 3.
(4) 2,5-Diamino-6-(5'-triphosphoryl-3',4'-trihydroxy-2'-oxopentyl)-amino-4-oxopyrimidine <=> 7,8-Dihydroneopterin 3'-triphosphate. Reaction R04639 (folE), as in step 4 of reaction sequence 3.
(5) 7,8-Dihydroneopterin 3'-triphosphate <=> 6-Carboxy-5,6,7,8-tetrahydropterin. 7,8-Dihydroneopterin 3'-triphosphate + H2O <=> 6-Carboxy-5,6,7,8-tetrahydropterin + Acetaldehyde + Triphosphate (R09959, EC 4.1.2.50). Catalysed by 6-pyruvoyltetrahydropterin/6-carboxytetrahydropterin synthase: H4075_04070, H4075_04075, H4075_18095.
(6) 6-Carboxy-5,6,7,8-tetrahydropterin <=> 7-Carboxy-7-carbaguanine. 6-Carboxy-5,6,7,8-tetrahydropterin <=> 7-Carboxy-7-carbaguanine + Ammonia (R10002, EC 4.3.99.3). Catalysed by 7-carboxy-7-deazaguanine synthase: H4075_06150.
(7) 7-Carboxy-7-carbaguanine <=> 7-Cyano-7-carbaguanine. Reaction R09978. No gene is listed for this step.

Name of this pathway: Metabolic pathways - Lacibacter sediminis
KEGG pathway lacs01100
